SGB_006 (petemeng/metagenomics-best-practices): staphyloferrin A biosynthesis
Organism: an organism or community that the file does not name
5 reactions and 4 genes.

1. glutamine racemase, EC 5.1.1.10, 5.1.1.1
   L-Glutamine <=> D-Glutamine  (cytosol)
   Genes: SGB_006__k141_34808_3 or SGB_006__k141_43602_2 or SGB_006__k141_53070_2 or SGB_006__k141_57235_3

2. serine racemase, EC 5.1.1.10, 5.1.1.1
   L-Serine <=> D-Serine  (cytosol)
   Genes: SGB_006__k141_34808_3 or SGB_006__k141_43602_2 or SGB_006__k141_53070_2 or SGB_006__k141_57235_3

3. ornithine racemase, EC 5.1.1.10, 5.1.1.1
   Ornithine <=> D-Ornithine  (cytosol)
   Genes: SGB_006__k141_34808_3 or SGB_006__k141_43602_2 or SGB_006__k141_53070_2 or SGB_006__k141_57235_3

4. 2-Amino-3-mercaptopropionic acid racemase, EC 5.1.1.10, 5.1.1.1
   L-Cysteine <=> D-Cysteine  (cytosol)
   Genes: SGB_006__k141_34808_3 or SGB_006__k141_43602_2 or SGB_006__k141_53070_2 or SGB_006__k141_57235_3

5. amino-acid racemase, EC 5.1.1.10, 5.1.1.1
   L-Amino acid <=> D-Amino acid  (cytosol)
   Genes: SGB_006__k141_34808_3 or SGB_006__k141_43602_2 or SGB_006__k141_53070_2 or SGB_006__k141_57235_3